Fatty Acid Biosynthesis (SMP0452056)

Organism: Campylobacter jejuni subsp. jejuni ICDCCJ07004
Category: Metabolite Pathway / Metabolic
Propagated by homology from SMP0000919

Description:
The fatty acid biosynthesis starts from acetyl-CoA reacting either with a holo-[acp] through a 3-oxoacyl-[acp] synthase 3 resulting in an acetyl-[acp] or react with hydrogen carbonate through an ATP driven acetyl-CoA carboxylase resulting in a malonyl-CoA. Malonyl-CoA reacts with a holo-acp] through a malonyl-CoA-ACP transacylase resulting in a malonyl-[acp]. This compound can react with a KASI protein resulting in an acetyl-[acp]. A malonyl-[acp] can also react with an acetyl-[acp] through KASI and KASII or with acetyl-CoA through a beta-ketoacyl-ACP synthase to produce an acetoacetyl-[acp]. An acetoacetyl-[acp] is also known as a 3-oxoacyl-[acp]. A 3-oxoacyl-[acp] is reduced through a NDPH mediated 3-oxoacyl-[acp] reductase resulting in a (3R)-3-hydroxyacyl-[acp] (R3 hydroxydecanoyl-[acp]) which can either join the fatty acid metabolism, be dehydrated by an 3R-hydroxymyristoyl-[acp] dehydratase to produce a trans-2-enoyl-[acp] or be dehydrated by a hydroxydecanoyl-[acp] to produce a trans-delta2 decenoyl-[acp]. Trans-2-enoyl-[acp] is reduced by a NADH driven enoyl-[acp] reductase resulting in a 2,3,4-saturated fatty acyl-[acp]. This product then reacts with malonyl-[acp] through KASI and KASII resulting in a holo-acyl carrier protein and a 3- oxoacyl-[acp]. Trans-delta2 decenoyl-[acp] reacts with a 3-hydroxydecanoyl-[acp] dehydrase producing a cis-delta 3-decenoyl-ACP. This product then reacts with KASI to produce a 3-oxo-cis-delta5-dodecenoyl-[acp], which in turn is reduced by a NADPH driven 3-oxoacyl-[acp] resulting in a 3R-hydroxy cis delta5-dodecenoyl-acp. This product is dehydrated by a (3R)-hydroxymyristoyl-[acp] dehydratase resulting in a trans-delta 3- cis-delta 5-dodecenoyl-[acp] which in turn is reduced by a NADH driven enoyl-[acp] reductase resulting in a cis-delta5-dodecenoyl-acp which becomes a metabolite of fatty acid metabolism